Path2Models BMID000000140965: Vitamin B6 metabolism
Organism: Verrucosispora maris (strain AB-18-032)
19 reactions and 14 genes.
The model assigns no subsystems; reactions are grouped by the KEGG pathway of their KEGG reaction, so a group may be only a fragment of its pathway. Arrows are two-way because the pipeline did not curate directions.

1. Pyridoxamine-5'-phosphate:oxygen oxidoreductase (deaminating) (MNXR4532_i), EC 1.4.3.5
   H2O + pyridoxamine 5'-phosphate(1-) + dioxygen <=> NH4(+) + pyridoxal 5'-phosphate + hydrogen peroxide  (intracellular)
   Genes: VAB18032_06635 or MetaCyc_GI1P_434_MONOMER

2. Pyridoxamine:oxygen oxidoreductase (deaminating) (MNXR14875_i), EC 1.4.3.5
   H2O + dioxygen + pyridoxaminium(1+) <=> NH4(+) + hydrogen peroxide + pyridoxal  (intracellular)
   Genes: VAB18032_06635

3. ATP:pyridoxal 5'-phosphotransferase (MNXR4538_i), EC 2.7.1.35
   H(+) + pyridoxal 5'-phosphate + ADP <=> ATP + pyridoxal  (intracellular)
   Genes: VAB18032_22375 or MetaCyc_GI1P_3581_MONOMER

4. Pyridoxine:oxygen oxidoreductase (deaminating) (MNXR4540_i), EC 1.1.3.12, 1.4.3.5
   dioxygen + pyridoxine <=> hydrogen peroxide + pyridoxal  (intracellular)
   Genes: VAB18032_06635

5. Pyridoxine:NADP+ 4-oxidoreductase (MNXR6914_i), EC 1.1.1.65
   H(+) + pyridoxal + NADPH <=> pyridoxine + NADP(+)  (intracellular)
   Genes: VAB18032_06635

6. ATP:pyridoxine 5'-phosphotransferase (MNXR4539_i), EC 2.7.1.-, 2.7.1.35
   H(+) + pyridoxine 5'-phosphate(2-) + ADP <=> ATP + pyridoxine  (intracellular)
   Genes: VAB18032_22375

7. pyridoxine-5'-phosphate phosphohydrolase (MNXR4141_i), EC 3.1.3.74
   H2O + pyridoxine 5'-phosphate(2-) <=> pyridoxine + phosphate  (intracellular)
   Genes: VAB18032_22375

8. pyridoxal-5'-phosphate phosphohydrolase (MNXR4543_i), EC 3.1.3.74
   pyridoxal + phosphate <=> pyridoxal 5'-phosphate + H2O  (intracellular)
   Genes: VAB18032_22375

9. Pyridoxal 5-phosphate synthase (MNXR60414_i), EC 4.3.3.6
   H(+) + pyridoxal 5'-phosphate + 3 H2O + L-glutamate + phosphate <=> D-ribulose 5-phosphate(2-) + L-glutamine zwitterion + D-glyceraldehyde 3-phosphate  (intracellular)
   Genes: VAB18032_14545 or VAB18032_14540

10. Pyridoxine 5-phosphate:oxygen oxidoreductase (MNXR4138_i), EC 1.4.3.5
   dioxygen + pyridoxine 5'-phosphate(2-) <=> pyridoxal 5'-phosphate + hydrogen peroxide  (intracellular)
   Genes: VAB18032_06635 or MetaCyc_GI1P_434_MONOMER

11. ATP:pyridoxal 5'-phosphotransferase (MNXR4534_i), EC 2.7.1.35
   H(+) + pyridoxamine 5'-phosphate(1-) + ADP <=> ATP + pyridoxaminium(1+)  (intracellular)
   Genes: VAB18032_22375 or MetaCyc_GI1P_3581_MONOMER

12. pyridoxamine-5'-phosphate phosphohydrolase (MNXR3064_i), EC 3.1.3.74
   H2O + pyridoxamine 5'-phosphate(1-) <=> pyridoxaminium(1+) + phosphate  (intracellular)
   Genes: VAB18032_22375

13. R07406 (MNXR60406_i), EC 1.1.1.262
   2 H(+) + (2S)-2-amino-3-oxo-4-(phosphonatooxy)butanoate <=> 3-ammonio-2-oxopropyl phosphate(1-) + CO(2)  (intracellular)

14. pyridoxine 5'-phosphate synthase (MNXR8716_i), EC 2.6.99.2
   H(+) + 2 H2O + pyridoxine 5'-phosphate(2-) + phosphate <=> 3-ammonio-2-oxopropyl phosphate(1-) + 1-deoxy-D-xylulose 5-phosphate(2-)  (intracellular)

15. O-Phospho-4-hydroxy-L-threonine phospho-lyase (adding water) (MNXR239_i), EC 4.2.3.1
   H2O + 4-(phosphonooxy)-L-threonine <=> 4-hydroxy-L-threonine + phosphate  (intracellular)
   Genes: VAB18032_02300 or VAB18032_10305 or VAB18032_17130 or VAB18032_29696

16. O-Phospho-4-hydroxy-L-threonine:2-oxoglutarate aminotransferase (MNXR32039_i), EC 2.6.1.52
   2-oxoglutarate + 4-(phosphonooxy)-L-threonine <=> (R)-3-hydroxy-2-oxo-4-(phosphonatoooxy)butanoate + L-glutamate  (intracellular)
   Genes: VAB18032_06625 or MetaCyc_GI1P_432_MONOMER

17. 4-phospho-D-erythronate:NAD+ 2-oxidoreductase (MNXR4160_i), EC 1.1.1.290
   H(+) + NADH(2-) + (R)-3-hydroxy-2-oxo-4-(phosphonatoooxy)butanoate <=> 4-O-phosphonato-D-erythronate(3-) + NAD(+)  (intracellular)
   Genes: MetaCyc_GI1P_1352_MONOMER

18. D-erythrose 4-phosphate:NAD+ oxidoreductase (MNXR1822_i), EC 1.2.1.72
   H2O + D-erythrose 4-phosphate(2-) + NAD(+) <=> 2 H(+) + NADH(2-) + 4-O-phosphonato-D-erythronate(3-)  (intracellular)
   Genes: MetaCyc_GI1P_4309_MONOMER

19. NAD-dependent threonine 4-phosphate dehydrogenase (MNXR56517_i), EC 1.1.1.262
   2 H(+) + NADH(2-) + (2S)-2-amino-3-oxo-4-(phosphonatooxy)butanoate <=> 4-(phosphonooxy)-L-threonine + NAD(+)  (intracellular)

Genes: VAB18032_14545, VAB18032_14540, VAB18032_06635, MetaCyc_GI1P_434_MONOMER, VAB18032_22375, MetaCyc_GI1P_3581_MONOMER, VAB18032_02300, VAB18032_10305, VAB18032_17130, VAB18032_29696, VAB18032_06625, MetaCyc_GI1P_432_MONOMER, MetaCyc_GI1P_1352_MONOMER, MetaCyc_GI1P_4309_MONOMER